A KEGG organism pathway
Organism: Shewanella baltica OS117 (Prokaryotes > Bacteria > other Gammaproteobacteria > Shewanella)
Projected from a reference pathway through KEGG orthologs, so not all of it need apply to this organism.

Reaction sequence 1
1. Oxaloacetate + Propanoyl-CoA <=> 2-Methylcitrate. 2-Methylcitrate + CoA <=> Propanoyl-CoA + Oxaloacetate + H2O (R00931, EC 2.3.3.5). Catalysed by 2-methylcitrate synthase: Sbal117_4205.
2. 2-Methylcitrate => 2-Methyl-trans-aconitate. 2-Methylcitrate <=> 2-Methyl-trans-aconitate + H2O (R11263, EC 4.2.1.117). Catalysed by 2-methylcitrate dehydratase (2-methyl-trans-aconitate forming): Sbal117_4206.
3. 2-Methyl-trans-aconitate <=> (Z)-But-2-ene-1,2,3-tricarboxylate (R11264, EC 5.3.3.-). Catalysed by 2-methylaconitate isomerase: Sbal117_4207.
4. (Z)-But-2-ene-1,2,3-tricarboxylate <=> (2S,3R)-3-Hydroxybutane-1,2,3-tricarboxylate. (2S,3R)-3-Hydroxybutane-1,2,3-tricarboxylate <=> (Z)-But-2-ene-1,2,3-tricarboxylate + H2O (R04425, EC 4.2.1.99). Catalysed by aconitate hydratase 2 / 2-methylisocitrate dehydratase: Sbal117_4064.
5. (2S,3R)-3-Hydroxybutane-1,2,3-tricarboxylate <=> Succinate. (2S,3R)-3-Hydroxybutane-1,2,3-tricarboxylate <=> Pyruvate + Succinate (R00409, EC 4.1.3.30). Catalysed by isocitrate/methylisocitrate lyase: Sbal117_1421; methylisocitrate lyase: Sbal117_4204.
6. Succinate => Fumarate. Quinone + Succinate <=> Hydroquinone + Fumarate (R02164, EC 1.3.5.1). Catalysed by succinate dehydrogenase flavoprotein subunit: Sbal117_2654; succinate dehydrogenase iron-sulfur subunit: Sbal117_2653; succinate dehydrogenase cytochrome b subunit: Sbal117_2656; succinate dehydrogenase membrane anchor subunit: Sbal117_2655.
7. Fumarate => (S)-Malate. (S)-Malate <=> Fumarate + H2O (R01082, EC 4.2.1.2). Catalysed by fumarate hydratase, class I: Sbal117_2037; fumarate hydratase, class II: Sbal117_3958.
8. (S)-Malate => Oxaloacetate. (S)-Malate + NAD+ <=> Oxaloacetate + NADH + H+ (R00342, EC 1.1.1.37). Catalysed by malate dehydrogenase: Sbal117_0746.

Further reactions
  Propenoyl-CoA <=> 3-Hydroxypropionyl-CoA. 3-Hydroxypropionyl-CoA <=> Propenoyl-CoA + H2O (R03045, EC 4.2.1.17). Catalysed by 3-hydroxyacyl-CoA dehydrogenase / enoyl-CoA hydratase / 3-hydroxybutyryl-CoA epimerase: Sbal117_2899; 3-hydroxyacyl-CoA dehydrogenase / enoyl-CoA hydratase / 3-hydroxybutyryl-CoA epimerase / enoyl-CoA isomerase: Sbal117_0021.
  3-Oxopropanoate => Acetyl-CoA. 3-Oxopropanoate + CoA + NAD+ <=> Acetyl-CoA + CO2 + NADH + H+ (R00705, EC 1.2.1.18, 1.2.1.27). Catalysed by malonate-semialdehyde dehydrogenase (acetylating) / methylmalonate-semialdehyde dehydrogenase: Sbal117_1194, Sbal117_1606.
  3-Oxopropanoate => Acetyl-CoA. 3-Oxopropanoate + CoA + NADP+ <=> Acetyl-CoA + CO2 + NADPH + H+ (R00706, EC 1.2.1.18). Catalysed by malonate-semialdehyde dehydrogenase (acetylating) / methylmalonate-semialdehyde dehydrogenase: Sbal117_1194, Sbal117_1606.
  Propanoyl-CoA <=> Propionyladenylate. Propionyladenylate + CoA <=> AMP + Propanoyl-CoA (R00926, EC 6.2.1.1, 6.2.1.17). Catalysed by acetyl-CoA synthetase: Sbal117_1869; propionyl-CoA synthetase: Sbal117_2966.
  Propionyladenylate <=> Propanoate. ATP + Propanoate <=> Diphosphate + Propionyladenylate (R01354, EC 6.2.1.1, 6.2.1.17). Catalysed by acetyl-CoA synthetase: Sbal117_1869; propionyl-CoA synthetase: Sbal117_2966.
  Propanoyl phosphate <=> Propanoyl-CoA. Propanoyl-CoA + Orthophosphate <=> Propanoyl phosphate + CoA (R00921, EC 2.3.1.8). Catalysed by phosphate acetyltransferase: Sbal117_2807.
  2-Oxobutanoate <=> Propanoyl-CoA. 2-Oxobutanoate + CoA <=> Propanoyl-CoA + Formate (R06987, EC 2.3.1.54). Catalysed by formate C-acetyltransferase: Sbal117_2803.
  Thiamin diphosphate + 2-Oxobutanoate => 2-(alpha-Hydroxypropyl)thiamine diphosphate. 2-Oxobutanoate + Thiamin diphosphate <=> 2-(alpha-Hydroxypropyl)thiamine diphosphate + CO2 (R10996, EC 1.2.4.4). Catalysed by 2-oxoisovalerate dehydrogenase E1 component subunit alpha: Sbal117_2345; 2-oxoisovalerate dehydrogenase E1 component subunit beta: Sbal117_2344.
  2-(alpha-Hydroxypropyl)thiamine diphosphate + Enzyme N6-(lipoyl)lysine <=> Enzyme N6-(S-propyldihydrolipoyl)lysine + Thiamin diphosphate (R10997, EC 1.2.4.4). Catalysed by 2-oxoisovalerate dehydrogenase E1 component subunit alpha: Sbal117_2345; 2-oxoisovalerate dehydrogenase E1 component subunit beta: Sbal117_2344.
  Enzyme N6-(S-propyldihydrolipoyl)lysine => Enzyme N6-(dihydrolipoyl)lysine + Propanoyl-CoA. Propanoyl-CoA + Enzyme N6-(dihydrolipoyl)lysine <=> CoA + Enzyme N6-(S-propyldihydrolipoyl)lysine (R10998, EC 2.3.1.168). Catalysed by 2-oxoisovalerate dehydrogenase E2 component (dihydrolipoyl transacylase): Sbal117_2343.
  Enzyme N6-(dihydrolipoyl)lysine => Enzyme N6-(lipoyl)lysine. Enzyme N6-(dihydrolipoyl)lysine + NAD+ <=> Enzyme N6-(lipoyl)lysine + NADH + H+ (R07618, EC 1.8.1.4). Catalysed by dihydrolipoyl dehydrogenase: Sbal117_4070.
  Propanoate <=> Propanoyl phosphate. ATP + Propanoate <=> ADP + Propanoyl phosphate (R01353, EC 2.7.2.1). Catalysed by acetate kinase: Sbal117_2806.
  Propenoyl-CoA => Propanoyl-CoA. Propanoyl-CoA + NADP+ <=> Propenoyl-CoA + NADPH + H+ (R00919, EC 1.3.1.-). Catalysed by acrylyl-CoA reductase (NADPH): Sbal117_0352.
  3-Oxopropanoate <=> beta-Alanine. L-Alanine + 3-Oxopropanoate <=> Pyruvate + beta-Alanine (R00907, EC 2.6.1.18). Catalysed by beta-alanine--pyruvate transaminase: Sbal117_1195.
  beta-Alanine <=> 3-Oxopropanoate. beta-Alanine + 2-Oxoglutarate <=> 3-Oxopropanoate + L-Glutamate (R00908, EC 2.6.1.19). Catalysed by 4-aminobutyrate aminotransferase / (S)-3-amino-2-methylpropionate transaminase / 5-aminovalerate transaminase: Sbal117_1216.
  Acetyl-CoA => Malonyl-CoA. ATP + Acetyl-CoA + HCO3- <=> ADP + Orthophosphate + Malonyl-CoA (R00742, EC 6.4.1.2). Catalysed by acetyl-CoA carboxylase biotin carboxyl carrier protein: Sbal117_0572.
  (S)-Methylmalonate semialdehyde => Propanoyl-CoA. (S)-Methylmalonate semialdehyde + CoA + NAD+ <=> Propanoyl-CoA + CO2 + NADH + H+ (R00935, EC 1.2.1.27). Catalysed by malonate-semialdehyde dehydrogenase (acetylating) / methylmalonate-semialdehyde dehydrogenase: Sbal117_1194, Sbal117_1606.
  Succinate <=> Succinyl-CoA. ATP + Succinate + CoA <=> ADP + Orthophosphate + Succinyl-CoA (R00405, EC 6.2.1.5). Catalysed by succinyl-CoA synthetase alpha subunit: Sbal117_2649; succinyl-CoA synthetase beta subunit: Sbal117_2650.
  Methylglyoxal => Hydroxyacetone. Methylglyoxal + NADPH + H+ <=> Hydroxyacetone + NADP+ (R02528, EC 1.1.1.-). Catalysed by NADP-dependent alcohol dehydrogenase: Sbal117_0373.
  Hydroxyacetone => Propane-1,2-diol. Propane-1,2-diol + NAD+ <=> Hydroxyacetone + NADH + H+ (R10717, EC 1.1.1.6). Catalysed by glycerol dehydrogenase: Sbal117_3495.
  (S)-Lactaldehyde <=> Methylglyoxal. (S)-Lactaldehyde + NAD+ <=> Methylglyoxal + NADH + H+ (R10715, EC 1.1.1.6). Catalysed by glycerol dehydrogenase: Sbal117_3495.

Compounds on the reference map, across all species
Acetyl-CoA; Oxaloacetate; Succinate; Thiamin diphosphate; Malonyl-CoA; Succinyl-CoA; beta-Alanine; Propanoyl-CoA; 2-Oxobutanoate; Glycerone phosphate; Propanoate; (S)-Lactate; 3-Oxopropanoate; (S)-Lactaldehyde; Propanal; Acrylic acid; Methylglyoxal; Propane-1,2-diol; (S)-Methylmalonyl-CoA; Propynoate; Lactoyl-CoA; Propenoyl-CoA; 3-Hydroxypropanoate; (R)-Methylmalonyl-CoA; Methylmalonate; 2-Methylcitrate; beta-Alanyl-CoA; Propanoyl phosphate; (Z)-But-2-ene-1,2,3-tricarboxylate; (2S,3R)-3-Hydroxybutane-1,2,3-tricarboxylate; Hydroxyacetone; 3-Hydroxypropionyl-CoA; Propane-1-ol; Propionyladenylate; 2-Hydroxybutanoic acid; 3-Oxopropionyl-CoA; (S)-Methylmalonate semialdehyde; Enzyme N6-(lipoyl)lysine; Enzyme N6-(dihydrolipoyl)lysine; 2-(alpha-Hydroxypropyl)thiamine diphosphate; Enzyme N6-(S-propyldihydrolipoyl)lysine; 2-Methyl-trans-aconitate

This pathway is Propanoate metabolism - Shewanella baltica OS117.
KEGG pathway sbs00640
Class: Metabolism > Carbohydrate metabolism

Modules complete in this genome
  Methylcitrate cycle (M00982)

Related pathways
  Glycolysis / Gluconeogenesis; Citrate cycle (TCA cycle); Glycine, serine and threonine metabolism; Cysteine and methionine metabolism; Valine, leucine and isoleucine degradation; beta-Alanine metabolism; Pyruvate metabolism; C5-Branched dibasic acid metabolism; Pantothenate and CoA biosynthesis
